One subsystem of AGORA2 Escherichia coli 2875000, a genome-scale metabolic model of Escherichia coli 2875000, version 2.01: 14 reactions and 18 genes.

reaction | equation | compartment | EC | gene rule | PMID
Erythrose 4-phosphate dehydrogenase | D-Erythrose 4-phosphate + Water + Nicotinamide adenine dinucleotide <=> 4-Phospho-D-erythronate + 2 proton + Nicotinamide adenine dinucleotide - reduced | cytosol | 1.2.1.72 | 1116035.3.1689.peg | -
Erythronate 4-phosphate (4per) dehydrogenase | 4-Phospho-D-erythronate + Nicotinamide adenine dinucleotide <=> proton + Nicotinamide adenine dinucleotide - reduced + 2-Oxo-3-hydroxy-4-phosphobutanoate | cytosol | 1.1.1.290 | 1116035.3.2625_3.peg or 1116035.3.3328_4.peg | -
O-Phospho-4-hydroxy-L-threonine:2-oxoglutarate aminotransferase | L-glutamate + 2-Oxo-3-hydroxy-4-phosphobutanoate <=> 2-Oxoglutarate + O-Phospho-4-hydroxy-L-threonine | cytosol | 2.6.1.52 | 1116035.3.1157.peg | -
4-Hydroxy-L-threonine synthase | Water + O-Phospho-4-hydroxy-L-threonine => 4-Hydroxy-L-threonine + hydrogenphosphate | cytosol | 4.2.3.1 | EC2875000_RS00010 or WP_000781063.1 | -
NAD-dependent threonine 4-phosphate dehydrogenase | Nicotinamide adenine dinucleotide + O-Phospho-4-hydroxy-L-threonine <=> 2-Amino-3-oxo-4-phosphonooxybutyrate + proton + Nicotinamide adenine dinucleotide - reduced | cytosol | 1.1.1.262 | 1116035.3.234_6.peg | -
4-hydroxythreonine-4-phosphate dehydrogenase | 2-Amino-3-oxo-4-phosphonooxybutyrate + proton => 3-Amino-2-oxopropyl phosphate + Carbon dioxide | cytosol | 1.1.1.262 | EC2875000_RS22185 | -
pyridoxine 5-phosphate synthase | 3-Amino-2-oxopropyl phosphate + 1-deoxy-D-xylulose 5-phosphate => 2 Water + proton + Pyridoxine 5-phosphate + hydrogenphosphate | cytosol | 2.6.99.2 | 1116035.3.2964.peg | -
Pyridoxine 5-Phosphate Oxidase | O2 + Pyridoxine 5-phosphate => Hydrogen peroxide + Pyridoxal 5-phosphate | cytosol | 1.4.3.5 | 1116035.3.1938.peg | -
pyridoxine 5-phosphate oxidase (anaerboic | Nicotinamide adenine dinucleotide + Pyridoxine 5-phosphate => proton + Nicotinamide adenine dinucleotide - reduced + Pyridoxal 5-phosphate | cytosol | 1.4.3.5 | - | -
4-(phosphonooxy)threonine:NAD oxidoreductase | Nicotinamide adenine dinucleotide + O-Phospho-4-hydroxy-L-threonine <=> 3-Amino-2-oxopropyl phosphate + Carbon dioxide + Nicotinamide adenine dinucleotide - reduced | cytosol | - | EC2875000_RS22185 | -
Pyridoxamine Kinase | ATP + Pyridoxamine => ADP + proton + Pyridoxamine 5-phosphate | cytosol | 2.7.1.35 | (EC2875000_RS10530 or WP_000789751.1 or EC2875000_RS14360) or (EC2875000_RS00015 or WP_000241660.1) | -
Pyridoxamine 5-Phosphate Oxidase | Water + O2 + Pyridoxamine 5-phosphate => Hydrogen peroxide + Ammonium + Pyridoxal 5-phosphate | cytosol | 1.4.3.5 | EC2875000_RS14350 | -
Pyridoxal Kinase | ATP + Pyridoxal => ADP + proton + Pyridoxal 5-phosphate | cytosol | 2.7.1.35 | 1116035.3.1936_11.peg or 1116035.3.2764_11.peg | -
Pyridoxine Kinase | ATP + Pyridoxine => ADP + proton + Pyridoxine 5-phosphate | cytosol | 2.7.1.35 | (EC2875000_RS14360 or WP_000789751.1 or EC2875000_RS10530) or (EC2875000_RS00015 or WP_000241660.1) | -

Subsystem: Vitamin B6 metabolism